# Metabolic pathways - Phnomibacter ginsenosidimutans (part 5 of 6)
KEGG pathway fls01100
Organism: Phnomibacter ginsenosidimutans (Prokaryotes > Bacteria > Bacteroidota > Phnomibacter)
The steps and any description are KEGG's general ones. This genome's genes are matched to them by orthology.
Only part of this genome's gene assignments is listed here.

## Further reactions
* 2-Oxoglutarate <=> L-Glutamate. L-Glutamate + NAD+ + H2O <=> 2-Oxoglutarate + Ammonia + NADH + H+ (R00243, EC 1.4.1.3). Catalysed by glutamate dehydrogenase (NAD(P)+): GLV81_11210.
* (4R)-4-Hydroxy-2-oxoglutarate <=> L-erythro-4-Hydroxyglutamate. L-erythro-4-Hydroxyglutamate + 2-Oxoglutarate <=> (4R)-4-Hydroxy-2-oxoglutarate + L-Glutamate (R05052, EC 2.6.1.1). Catalysed by aspartate aminotransferase: GLV81_04180, GLV81_08665.
* L-erythro-4-Hydroxyglutamate <=> L-1-Pyrroline-3-hydroxy-5-carboxylate. L-1-Pyrroline-3-hydroxy-5-carboxylate + NAD+ + 2 H2O <=> L-erythro-4-Hydroxyglutamate + NADH + H+ (R04444, EC 1.2.1.88). Catalysed by 1-pyrroline-5-carboxylate dehydrogenase: pruA.
* L-erythro-4-Hydroxyglutamate <=> L-1-Pyrroline-3-hydroxy-5-carboxylate. L-1-Pyrroline-3-hydroxy-5-carboxylate + NADP+ + 2 H2O <=> L-erythro-4-Hydroxyglutamate + NADPH + H+ (R04445, EC 1.2.1.88). Catalysed by 1-pyrroline-5-carboxylate dehydrogenase: pruA.
* L-erythro-4-Hydroxyglutamate <=> L-4-Hydroxyglutamate semialdehyde. L-erythro-4-Hydroxyglutamate + NADH + H+ <=> L-4-Hydroxyglutamate semialdehyde + NAD+ + H2O (R05051, EC 1.2.1.88). Catalysed by 1-pyrroline-5-carboxylate dehydrogenase: pruA.
* Hydroxypyruvate <=> 2-Hydroxy-3-oxopropanoate (R01394, EC 5.3.1.22). Catalysed by hydroxypyruvate isomerase: GLV81_07365.
* Glycine <=> L-2-Amino-3-oxobutanoic acid. Acetyl-CoA + Glycine <=> CoA + L-2-Amino-3-oxobutanoic acid (R00371, EC 2.3.1.29). Catalysed by glycine C-acetyltransferase: GLV81_06415, kbl (GLV81_16570).
* Glycine <=> L-Threonine. L-Threonine <=> Glycine + Acetaldehyde (R00751, EC 4.1.2.48). Catalysed by threonine aldolase: GLV81_06565.
* Acetaldehyde <=> Acetate. Acetaldehyde + NAD+ + H2O <=> Acetate + NADH + H+ (R00710, EC 1.2.1.3). Catalysed by aldehyde dehydrogenase (NAD+): GLV81_18155.
* Acetaldehyde <=> Acetate. Acetaldehyde + NADP+ + H2O <=> Acetate + NADPH + H+ (R00711, EC 1.2.1.-). Catalysed by aldehyde dehydrogenase: GLV81_16805.
* Pyruvate <=> (R)-Lactate. (R)-Lactate + Acceptor <=> Pyruvate + Reduced acceptor (R00297, EC 1.1.99.6). Catalysed by D-lactate dehydrogenase: GLV81_11385.
* Pyruvate <=> (R)-Lactate. (R)-Lactate + NAD+ <=> Pyruvate + NADH + H+ (R00704, EC 1.1.1.28). Catalysed by D-lactate dehydrogenase: GLV81_04685.
* Pyruvate <=> L-Cysteine. L-Cysteine + H2O <=> Hydrogen sulfide + Pyruvate + Ammonia (R00782, EC 4.4.1.1). Catalysed by cystathionine gamma-lyase: GLV81_17110.
* L-Cystine <=> Thiocysteine. L-Cystine + H2O <=> Pyruvate + Ammonia + Thiocysteine (R02408, EC 4.4.1.1). Catalysed by cystathionine gamma-lyase: GLV81_17110.
* L-Cysteate <=> 3-Sulfopyruvate. L-Cysteate + 2-Oxoglutarate <=> 3-Sulfopyruvate + L-Glutamate (R02433, EC 2.6.1.1). Catalysed by aspartate aminotransferase: GLV81_04180, GLV81_08665.
* D-Alanine <=> D-Alanyl-D-alanine. ATP + 2 D-Alanine <=> ADP + Orthophosphate + D-Alanyl-D-alanine (R01150, EC 6.3.2.4). Catalysed by D-alanine-D-alanine ligase: GLV81_10365.
* 3-Sulfinylpyruvate <=> 3-Sulfino-L-alanine. 3-Sulfino-L-alanine + 2-Oxoglutarate <=> 3-Sulfinylpyruvate + L-Glutamate (R02619, EC 2.6.1.1). Catalysed by aspartate aminotransferase: GLV81_04180, GLV81_08665.
* L-Cysteine + [Enzyme]-cysteine <=> [Enzyme]-S-sulfanylcysteine. [Enzyme]-cysteine + L-Cysteine <=> [Enzyme]-S-sulfanylcysteine + L-Alanine (R07460, EC 2.8.1.7). Catalysed by cysteine desulfurase: GLV81_15015.
* Mercaptopyruvate <=> L-Cysteine. L-Cysteine + 2-Oxoglutarate <=> Mercaptopyruvate + Glutamate (R00896, EC 2.6.1.1). Catalysed by aspartate aminotransferase: GLV81_04180, GLV81_08665.
* Oxaloacetate <=> L-Aspartate. L-Aspartate + H2O + Oxygen <=> Oxaloacetate + Ammonia + Hydrogen peroxide (R00357, EC 1.4.3.16). Catalysed by L-aspartate oxidase: nadB.
* 2-Oxoglutarate <=> Succinyl-CoA. 2-Oxoglutarate + CoA + NAD+ <=> Succinyl-CoA + CO2 + NADH + H+ (R08549, EC 1.2.1.105). Catalysed by 2-oxoglutarate dehydrogenase E1 component: GLV81_04455; 2-oxoglutarate dehydrogenase E2 component (dihydrolipoamide succinyltransferase): GLV81_11880.
* D-Glutamate <=> D-Glutamine. D-Glutamine + H2O <=> D-Glutamate + Ammonia (R01579, EC 3.5.1.2). Catalysed by phosphoribosylformylglycinamidine synthase subunit PurQ / glutaminase: purQ.
* 2-Hydroxy-2,4-pentadienoate <=> 2-Hydroxy-6-oxonona-2,4-diene-1,9-dioate. 2-Hydroxy-2,4-pentadienoate + Succinate <=> 2-Hydroxy-6-oxonona-2,4-diene-1,9-dioate + H2O (R02603, EC 3.7.1.14). Catalysed by 2-hydroxy-6-oxonona-2,4-dienedioate hydrolase: GLV81_17260.
* (S)-Methylmalonate semialdehyde <=> Methylmalonate. (S)-Methylmalonate semialdehyde + NAD+ + H2O <=> Methylmalonate + NADH + H+ (R03869, EC 1.2.1.3). Catalysed by aldehyde dehydrogenase (NAD+): GLV81_18155.
* D-Phenylalanine <=> Phenylpyruvate. D-Phenylalanine + H2O + Quinone <=> Phenylpyruvate + Ammonia + Hydroquinone (R01374, EC 1.4.5.1). Catalysed by D-amino-acid dehydrogenase: GLV81_05255.
* Phenylpyruvate <=> 2-Hydroxyphenylacetate. Phenylpyruvate + Oxygen <=> 2-Hydroxyphenylacetate + CO2 (R01372, EC 1.13.11.27). Catalysed by 4-hydroxyphenylpyruvate dioxygenase: hppD.
* 2-Phenylacetamide <=> Phenylacetic acid. 2-Phenylacetamide + H2O <=> Phenylacetic acid + Ammonia (R02540, EC 3.5.1.4). Catalysed by amidase: GLV81_03125.
* L-Phenylalanine <=> 2-Phenylacetamide. L-Phenylalanine + Oxygen <=> 2-Phenylacetamide + CO2 (R00698, EC 1.11.1.21). Catalysed by catalase-peroxidase: katG (GLV81_07555).
* Mandelonitrile <=> Prunasin. Prunasin + H2O <=> Mandelonitrile + D-Glucose (R02558, EC 3.2.1.21). Catalysed by beta-glucosidase: GLV81_00470, bglX (GLV81_00830), GLV81_00880, GLV81_12630.
* Prunasin <=> Amygdalin. Prunasin + D-Glucose <=> Amygdalin + H2O (R02985, EC 3.2.1.21). Catalysed by beta-glucosidase: GLV81_00470, bglX, GLV81_00880, GLV81_12630.
* Isoquercitrin <=> Rutin. Rutin + H2O <=> Isoquercitrin + beta-L-Rhamnose (R13063, EC 3.2.1.40). Catalysed by alpha-L-rhamnosidase: GLV81_02765, GLV81_12680, GLV81_12750, GLV81_12845.
* Quercetin <=> Isoquercitrin. Isoquercitrin + H2O <=> Quercetin + beta-D-Glucose (R13065, EC 3.2.1.21). Catalysed by beta-glucosidase: GLV81_00470, bglX, GLV81_00880, GLV81_12630.
* 4-Coumaryl alcohol <=> p-Hydroxyphenyl lignin (R04007, EC 1.11.1.21). Catalysed by catalase-peroxidase: katG.
* Coniferyl alcohol <=> Guaiacyl lignin (R02596, EC 1.11.1.21). Catalysed by catalase-peroxidase: katG.
* Sinapyl alcohol <=> Syringyl lignin (R03919, EC 1.11.1.21). Catalysed by catalase-peroxidase: katG.
* Itaconate <=> Itaconyl-CoA. ATP + Itaconate + CoA <=> ADP + Orthophosphate + Itaconyl-CoA (R02404, EC 6.2.1.5). Catalysed by succinyl-CoA synthetase alpha subunit: sucD; succinyl-CoA synthetase beta subunit: sucC.
* 2-Deoxy-5-keto-D-gluconic acid 6-phosphate <=> 2-Deoxy-5-keto-D-gluconic acid. 2-Deoxy-5-keto-D-gluconic acid + ATP <=> 2-Deoxy-5-keto-D-gluconic acid 6-phosphate + ADP (R05661, EC 2.7.1.92). Catalysed by 5-dehydro-2-deoxygluconokinase: iolC (GLV81_09815).
* D-Ribulose 5-phosphate <=> D-Ribulose. ATP + D-Ribulose <=> ADP + D-Ribulose 5-phosphate (R01526, EC 2.7.1.16). Catalysed by L-ribulokinase: GLV81_05130.
* GTP <=> Guanosine 3'-diphosphate 5'-triphosphate. ATP + GTP <=> AMP + Guanosine 3'-diphosphate 5'-triphosphate (R00429, EC 2.7.6.5). Catalysed by GTP diphosphokinase / guanosine-3',5'-bis(diphosphate) 3'-diphosphatase: GLV81_16465; GTP pyrophosphokinase: GLV81_09570.
* Guanosine 3'-diphosphate 5'-triphosphate <=> Guanosine 3',5'-bis(diphosphate). Guanosine 3'-diphosphate 5'-triphosphate + H2O <=> Guanosine 3',5'-bis(diphosphate) + Orthophosphate (R03409, EC 3.6.1.11, 3.6.1.40). Catalysed by exopolyphosphatase / guanosine-5'-triphosphate,3'-diphosphate pyrophosphatase: GLV81_04600.
* Guanosine 3',5'-bis(diphosphate) <=> GDP. Guanosine 3',5'-bis(diphosphate) + H2O <=> GDP + Diphosphate (R00336, EC 3.1.7.2). Catalysed by GTP diphosphokinase / guanosine-3',5'-bis(diphosphate) 3'-diphosphatase: GLV81_16465.
* Guanine <=> GMP. GMP + Diphosphate <=> Guanine + 5-Phospho-alpha-D-ribose 1-diphosphate (R01229, EC 2.4.2.8). Catalysed by hypoxanthine phosphoribosyltransferase: hpt (GLV81_03720).
* Xanthine <=> Xanthosine 5'-phosphate. Xanthosine 5'-phosphate + Diphosphate <=> Xanthine + 5-Phospho-alpha-D-ribose 1-diphosphate (R02142, EC 2.4.2.8). Catalysed by hypoxanthine phosphoribosyltransferase: hpt.
* Xanthosine 5'-phosphate <=> Xanthosine. Xanthosine 5'-phosphate + H2O <=> Xanthosine + Orthophosphate (R02719, EC 3.1.3.5). Catalysed by 5'-nucleotidase: GLV81_15100; 5'/3'-nucleotidase: surE.
* Xanthosine <=> Xanthine. Xanthosine + Orthophosphate <=> Xanthine + alpha-D-Ribose 1-phosphate (R02297, EC 2.4.2.1). Catalysed by purine-nucleoside phosphorylase: GLV81_09715; purine-nucleoside phosphorylase: GLV81_11030.
* dGTP <=> dGMP. dGTP + H2O <=> dGMP + Diphosphate (R01855, EC 3.6.1.-). Catalysed by XTP/dITP diphosphohydrolase: rdgB (GLV81_13985).
* Deoxyguanosine <=> dGMP. dGMP + H2O <=> Deoxyguanosine + Orthophosphate (R01968, EC 3.1.3.5). Catalysed by 5'-nucleotidase: GLV81_15100; 5'/3'-nucleotidase: surE.
* Deoxyguanosine <=> Guanine. Deoxyguanosine + Orthophosphate <=> Guanine + 2-Deoxy-D-ribose 1-phosphate (R01969, EC 2.4.2.1). Catalysed by purine-nucleoside phosphorylase: GLV81_09715; purine-nucleoside phosphorylase: GLV81_11030.
* Dihydrofolate <=> Folate. Dihydrofolate + NAD+ <=> Folate + NADH + H+ (R02235, EC 1.5.1.3). Catalysed by dihydrofolate reductase: GLV81_10800.
* Folate <=> Tetrahydrofolate. Tetrahydrofolate + 2 NAD+ <=> Folate + 2 NADH + 2 H+ (R00937, EC 1.5.1.3). Catalysed by dihydrofolate reductase: GLV81_10800.
* Folinic acid <=> 5,10-Methenyltetrahydrofolate. ATP + Folinic acid + H+ <=> ADP + Orthophosphate + 5,10-Methenyltetrahydrofolate (R02301, EC 6.3.3.2). Catalysed by 5-formyltetrahydrofolate cyclo-ligase: GLV81_06470.
* Tetrahydrofolate <=> 10-Formyltetrahydrofolate. L-Methionyl-tRNA + 10-Formyltetrahydrofolate <=> Tetrahydrofolate + N-Formylmethionyl-tRNA (R03940, EC 2.1.2.9). Catalysed by methionyl-tRNA formyltransferase: GLV81_08535.
* Tetrahydrofolate <=> 5,10-Methenyltetrahydrofolate. 5'-Phosphoribosylglycinamide + 5,10-Methenyltetrahydrofolate + H2O <=> 5'-Phosphoribosyl-N-formylglycinamide + Tetrahydrofolate (R04326, EC 2.1.2.2). Catalysed by phosphoribosylglycinamide formyltransferase 1: GLV81_16095.
* Folate <=> Tetrahydrofolate. Tetrahydrofolate + 2 NADP+ <=> Folate + 2 NADPH + 2 H+ (R00940, EC 1.5.1.3). Catalysed by dihydrofolate reductase: GLV81_10800.
* Dihydrofolate <=> Folate. Dihydrofolate + NADP+ <=> Folate + NADPH + H+ (R02236, EC 1.5.1.3). Catalysed by dihydrofolate reductase: GLV81_10800.
* L-Methionine <=> Methanethiol. O-Acetyl-L-homoserine + Methanethiol <=> L-Methionine + Acetate (R00651, EC 2.5.1.49). Catalysed by O-acetylhomoserine (thiol)-lyase: GLV81_03480.
* Thiosulfate <=> Sulfite. Thiosulfate + Cyanide ion <=> Sulfite + Thiocyanate (R01931, EC 2.8.1.1). Catalysed by thiosulfate sulfurtransferase: GLV81_14485.
* AMP <=> Adenine. AMP + H2O <=> Adenine + D-Ribose 5-phosphate (R00182, EC 3.2.2.4). Catalysed by AMP nucleosidase: GLV81_11220.
* Adenosine <=> Adenine. Adenosine + Orthophosphate <=> Adenine + alpha-D-Ribose 1-phosphate (R01561, EC 2.4.2.1). Catalysed by purine-nucleoside phosphorylase: GLV81_09715; purine-nucleoside phosphorylase: GLV81_11030.
* dADP <=> dAMP. ATP + dAMP <=> ADP + dADP (R01547, EC 2.7.4.3). Catalysed by adenylate kinase: GLV81_01775.
* dAMP <=> Deoxyadenosine. dAMP + H2O <=> Deoxyadenosine + Orthophosphate (R02088, EC 3.1.3.5). Catalysed by 5'-nucleotidase: GLV81_15100; 5'/3'-nucleotidase: surE.
* Deoxyadenosine <=> Deoxyinosine. Deoxyadenosine + H2O <=> Deoxyinosine + Ammonia (R02556, EC 3.5.4.4). Catalysed by adenosine deaminase: add.
* Deoxyadenosine <=> Adenine. Deoxyadenosine + Orthophosphate <=> Adenine + 2-Deoxy-D-ribose 1-phosphate (R02557, EC 2.4.2.1). Catalysed by purine-nucleoside phosphorylase: GLV81_09715; purine-nucleoside phosphorylase: GLV81_11030.
* dAMP <=> Deoxyadenosine. ATP + Deoxyadenosine <=> ADP + dAMP (R02089, EC 2.7.1.76). Catalysed by deoxyadenosine/deoxycytidine kinase: GLV81_14935.
* L-Methionine <=> Methanethiol. L-Methionine + H2O <=> Methanethiol + Ammonia + 2-Oxobutanoate (R00654, EC 4.4.1.11). Catalysed by methionine-gamma-lyase: GLV81_04250.
* L-Methionine <=> L-Methionine S-oxide. L-Methionine + Thioredoxin disulfide + H2O <=> L-Methionine S-oxide + Thioredoxin (R02025, EC 1.8.4.14). Catalysed by L-methionine (R)-S-oxide reductase: GLV81_10735.
* Cob(I)yrinate a,c diamide <=> Adenosyl cobyrinate a,c diamide. Cob(I)yrinate a,c diamide + ATP <=> Adenosyl cobyrinate a,c diamide + Triphosphate (R05220, EC 2.5.1.17). Catalysed by cob(I)alamin adenosyltransferase: GLV81_03995.
* Hypoxanthine <=> Adenine. Adenine + H2O <=> Hypoxanthine + Ammonia (R01244, EC 3.5.4.2). Catalysed by adenine deaminase: ade (GLV81_13950).
* Hypoxanthine <=> Deoxyinosine. Deoxyinosine + Orthophosphate <=> Hypoxanthine + 2-Deoxy-D-ribose 1-phosphate (R02748, EC 2.4.2.1). Catalysed by purine-nucleoside phosphorylase: GLV81_09715; purine-nucleoside phosphorylase: GLV81_11030.
* IMP <=> Hypoxanthine. IMP + Diphosphate <=> Hypoxanthine + 5-Phospho-alpha-D-ribose 1-diphosphate (R01132, EC 2.4.2.8). Catalysed by hypoxanthine phosphoribosyltransferase: hpt.
* 3-Methyl-2-oxobutanoic acid <=> [Dihydrolipoyllysine-residue (2-methylpropanoyl)transferase] S-(2-methylpropanoyl)dihydrolipoyllysine. 3-Methyl-2-oxobutanoic acid + Enzyme N6-(lipoyl)lysine <=> [Dihydrolipoyllysine-residue (2-methylpropanoyl)transferase] S-(2-methylpropanoyl)dihydrolipoyllysine + CO2 (R01701, EC 1.2.4.4). Catalysed by 2-oxoisovalerate dehydrogenase E1 component: GLV81_16135.
* 2-Oxobutanoate <=> 2-(alpha-Hydroxypropyl)thiamine diphosphate. 2-Oxobutanoate + Thiamin diphosphate <=> 2-(alpha-Hydroxypropyl)thiamine diphosphate + CO2 (R10996, EC 1.2.4.4). Catalysed by 2-oxoisovalerate dehydrogenase E1 component: GLV81_16135.
* 2-(alpha-Hydroxypropyl)thiamine diphosphate <=> Enzyme N6-(S-propyldihydrolipoyl)lysine. 2-(alpha-Hydroxypropyl)thiamine diphosphate + Enzyme N6-(lipoyl)lysine <=> Enzyme N6-(S-propyldihydrolipoyl)lysine + Thiamin diphosphate (R10997, EC 1.2.4.4). Catalysed by 2-oxoisovalerate dehydrogenase E1 component: GLV81_16135.
* (S)-3-Methyl-2-oxopentanoic acid <=> [Dihydrolipoyllysine-residue (2-methylpropanoyl)transferase] S-(2-methylbutanoyl)dihydrolipoyllysine. (S)-3-Methyl-2-oxopentanoic acid + Enzyme N6-(lipoyl)lysine <=> [Dihydrolipoyllysine-residue (2-methylpropanoyl)transferase] S-(2-methylbutanoyl)dihydrolipoyllysine + CO2 (R04225, EC 1.2.4.4). Catalysed by 2-oxoisovalerate dehydrogenase E1 component: GLV81_16135.
* alpha-D-Glucose <=> D-Fructose (R00878, EC 5.3.1.5). Catalysed by xylose isomerase: xylA (GLV81_12625).
* D-Fructose <=> D-Fructose 6-phosphate. ATP + D-Fructose <=> ADP + D-Fructose 6-phosphate (R00760, EC 2.7.1.4). Catalysed by fructokinase: GLV81_01060.
* D-Fructose 1-phosphate <=> Glycerone phosphate. D-Fructose 1-phosphate <=> Glycerone phosphate + D-Glyceraldehyde (R02568, EC 4.1.2.13). Catalysed by fructose-bisphosphate aldolase, class II: fbaA.
* alpha-D-Glucose <=> beta-D-Glucose (R01602, EC 5.1.3.3). Catalysed by aldose 1-epimerase: GLV81_02110, GLV81_05125.
* alpha-D-Glucose <=> Dextrin. Dextrin + H2O <=> D-Glucose + Dextrin (R01791, EC 3.2.1.10). Catalysed by oligo-1,6-glucosidase: GLV81_01050.
* CTP <=> CMP. CTP + H2O <=> CMP + Diphosphate (R00515, EC 3.6.1.-). Catalysed by nucleoside triphosphate pyrophosphatase: maf (GLV81_06715).
* CMP <=> Cytidine. CMP + H2O <=> Cytidine + Orthophosphate (R00511, EC 3.1.3.5). Catalysed by 5'-nucleotidase: GLV81_15100; 5'/3'-nucleotidase: surE.
* Cytidine <=> Uridine. Cytidine + H2O <=> Uridine + Ammonia (R01878, EC 3.5.4.5). Catalysed by cytidine deaminase: GLV81_13450.
* CDP <=> CMP. ATP + CMP <=> ADP + CDP (R00512, EC 2.7.4.25). Catalysed by CMP/dCMP kinase: GLV81_09160.
* dCTP <=> dUTP. dCTP + H2O <=> dUTP + Ammonia (R02325, EC 3.5.4.13). Catalysed by dCTP deaminase: GLV81_07300.
* dUMP <=> dCMP. dCMP + H2O <=> dUMP + Ammonia (R01663, EC 3.5.4.12). Catalysed by dCMP deaminase: GLV81_14565.
* L-Serine <=> L-Cysteine. L-Serine + Hydrogen sulfide <=> L-Cysteine + H2O (R00891, EC 4.2.1.22). Catalysed by cystathionine beta-synthase: GLV81_07470.
* L-Serine <=> 5,10-Methylenetetrahydromethanopterin. L-Serine + 5,6,7,8-Tetrahydromethanopterin <=> 5,10-Methylenetetrahydromethanopterin + Glycine + H2O (R09099, EC 2.1.2.1). Catalysed by glycine hydroxymethyltransferase: GLV81_04130.
* Chitin <=> N-Acetyl-D-glucosamine. Chitin + H2O <=> N-Acetyl-D-glucosamine + Chitin (R01206, EC 3.2.1.14). Catalysed by chitinase: GLV81_15125.
* N-Acetyl-D-glucosamine <=> N-Acetyl-D-mannosamine (R01207, EC 5.1.3.8). Catalysed by N-acylglucosamine 2-epimerase: GLV81_17595.
* Chitin <=> Chitobiose. Chitin + H2O <=> Chitobiose + Chitin (R02334, EC 3.2.1.14). Catalysed by chitinase: GLV81_15125.
* Chitobiose <=> N-Acetyl-D-glucosamine. Chitobiose + H2O <=> 2 N-Acetyl-D-glucosamine (R00022, EC 3.2.1.52). Catalysed by beta-N-acetylhexosaminidase: GLV81_01300; hexosaminidase: GLV81_06035, GLV81_17580.
* Heme <=> Heme O. Heme + H2O + trans,trans-Farnesyl diphosphate <=> Heme O + Diphosphate (R07411, EC 2.5.1.141). Catalysed by heme o synthase: cyoE (GLV81_16050).
* Heme O <=> Heme A. Heme O + H2O + 2 Acceptor <=> Heme A + 2 Reduced acceptor (R07412, EC 1.17.99.9). Catalysed by heme a synthase: GLV81_18035.
* Hydroxyproline <=> L-1-Pyrroline-3-hydroxy-5-carboxylate. Hydroxyproline + NAD+ <=> L-1-Pyrroline-3-hydroxy-5-carboxylate + NADH + H+ (R03291, EC 1.5.1.2). Catalysed by pyrroline-5-carboxylate reductase: proC.
* Hydroxyproline <=> L-1-Pyrroline-3-hydroxy-5-carboxylate. Hydroxyproline + NADP+ <=> L-1-Pyrroline-3-hydroxy-5-carboxylate + NADPH + H+ (R03293, EC 1.5.1.2). Catalysed by pyrroline-5-carboxylate reductase: proC.
* alpha-D-Ribose 1-phosphate <=> D-Ribose 5-phosphate (R01057, EC 5.4.2.2). Catalysed by phosphoglucomutase: GLV81_12405.
* UMP <=> UTP. UTP + H2O <=> UMP + Diphosphate (R00662, EC 3.6.1.-). Catalysed by nucleoside triphosphate pyrophosphatase: maf.
* UMP <=> Uridine. UMP + H2O <=> Uridine + Orthophosphate (R00963, EC 3.1.3.5). Catalysed by 5'-nucleotidase: GLV81_15100; 5'/3'-nucleotidase: surE.
* UMP <=> Uracil. UMP + Diphosphate <=> Uracil + 5-Phospho-alpha-D-ribose 1-diphosphate (R00966, EC 2.4.2.9). Catalysed by uracil phosphoribosyltransferase: GLV81_13935; pyrimidine operon attenuation protein / uracil phosphoribosyltransferase: pyrR (GLV81_08190), GLV81_11260.
* Riboflavin <=> FMN. FMN + H2O <=> Riboflavin + Orthophosphate (R00548, EC 3.1.3.2). Catalysed by tartrate-resistant acid phosphatase type 5: GLV81_09860.
* Thiamin diphosphate <=> Thiamin monophosphate. Thiamin diphosphate + H2O <=> Thiamin monophosphate + Orthophosphate (R00615, EC 3.6.1.-). Catalysed by ribosome biogenesis GTPase / thiamine phosphate phosphatase: rsgA.
* Thiamin diphosphate <=> Thiamin triphosphate. Thiamin diphosphate + ADP <=> Thiamin triphosphate + AMP (R11319, EC 2.7.4.3). Catalysed by adenylate kinase: GLV81_01775.
* Inositol 1-phosphate <=> myo-Inositol. Inositol 1-phosphate + H2O <=> myo-Inositol + Orthophosphate (R01185, EC 3.1.3.25). Catalysed by myo-inositol-1(or 4)-monophosphatase: GLV81_00735.
* myo-Inositol <=> 2,4,6/3,5-Pentahydroxycyclohexanone. myo-Inositol + NAD+ <=> 2,4,6/3,5-Pentahydroxycyclohexanone + NADH + H+ (R01183, EC 1.1.1.18). Catalysed by myo-inositol 2-dehydrogenase / D-chiro-inositol 1-dehydrogenase: iolG (GLV81_09840).
* 2,4,6/3,5-Pentahydroxycyclohexanone <=> 3D-3,5/4-Trihydroxycyclohexane-1,2-dione. 2,4,6/3,5-Pentahydroxycyclohexanone <=> 3D-3,5/4-Trihydroxycyclohexane-1,2-dione + H2O (R02782, EC 4.2.1.44). Catalysed by inosose dehydratase: GLV81_09830.
* 5-Deoxy-D-glucuronate <=> 2-Deoxy-5-keto-D-gluconic acid (R08503, EC 5.3.1.30). Catalysed by 5-deoxy-glucuronate isomerase: iolB (GLV81_09810).
* Triacylated phosphatidyl-myo-inositol monomannoside <=> Triacylated phosphatidyl-myo-inositol dimannoside. GDP-D-mannose + Triacylated phosphatidyl-myo-inositol monomannoside <=> GDP + Triacylated phosphatidyl-myo-inositol dimannoside (R12041, EC 2.4.1.346). Catalysed by phosphatidyl-myo-inositol dimannoside synthase: GLV81_17880.
* Phosphatidyl-myo-inositol monomannoside <=> Phosphatidyl-myo-inositol dimannoside. GDP-D-mannose + Phosphatidyl-myo-inositol monomannoside <=> GDP + Phosphatidyl-myo-inositol dimannoside (R12040, EC 2.4.1.346). Catalysed by phosphatidyl-myo-inositol dimannoside synthase: GLV81_17880.
* Menaquinone <=> Menaquinol. Menaquinone + H+ + NADH <=> Menaquinol + NAD+ (R02964, EC 1.6.5.2). Catalysed by NAD(P)H dehydrogenase (quinone): GLV81_01275.
* 2-Polyprenyl-6-methoxy-1,4-benzoquinone <=> 2-Polyprenyl-3-methyl-6-methoxy-1,4-benzoquinone. 2-Polyprenyl-6-methoxy-1,4-benzoquinone + S-Adenosyl-L-methionine <=> 2-Polyprenyl-3-methyl-6-methoxy-1,4-benzoquinone + S-Adenosyl-L-homocysteine (R08774). Catalysed by demethylmenaquinone methyltransferase / 2-methoxy-6-polyprenyl-1,4-benzoquinol methylase: ubiE.
* Links Ubiquinol and Ubiquinone. 2 Ubiquinol + Oxygen + 4 H+ <=> 2 Ubiquinone + 2 H2O + 4 H+ (R11325, EC 7.1.1.7). Catalysed by cytochrome bd ubiquinol oxidase subunit I: GLV81_13315; cytochrome bd ubiquinol oxidase subunit II: cydB (GLV81_13320).
* meso-2,6-Diaminoheptanedioate <=> UDP-N-acetylmuramoyl-L-alanyl-gamma-D-glutamyl-meso-2,6-diaminopimelate. ATP + UDP-N-acetylmuramoyl-L-alanyl-D-glutamate + meso-2,6-Diaminoheptanedioate <=> ADP + Orthophosphate + UDP-N-acetylmuramoyl-L-alanyl-gamma-D-glutamyl-meso-2,6-diaminopimelate (R02788, EC 6.3.2.13). Catalysed by UDP-N-acetylmuramoyl-L-alanyl-D-glutamate--2,6-diaminopimelate ligase: GLV81_14870.
* UDP-N-acetylmuramoyl-L-alanyl-gamma-D-glutamyl-meso-2,6-diaminopimelate <=> UDP-N-acetylmuramoyl-L-alanyl-D-glutamyl-6-carboxy-L-lysyl-D-alanyl-D-alanine. ATP + UDP-N-acetylmuramoyl-L-alanyl-gamma-D-glutamyl-meso-2,6-diaminopimelate + D-Alanyl-D-alanine <=> ADP + Orthophosphate + UDP-N-acetylmuramoyl-L-alanyl-D-glutamyl-6-carboxy-L-lysyl-D-alanyl-D-alanine (R04617, EC 6.3.2.10). Catalysed by Alr-MurF fusion protein: GLV81_14960; UDP-N-acetylmuramoyl-tripeptide--D-alanyl-D-alanine ligase: murF (GLV81_09365).
* UDP-N-acetylmuramoyl-L-alanyl-D-glutamyl-6-carboxy-L-lysyl-D-alanyl-D-alanine <=> Undecaprenyl-diphospho-N-acetylmuramoyl-L-alanyl-D-glutamyl-meso-2,6-diaminopimeloyl-D-alanyl-D-alanine. UDP-N-acetylmuramoyl-L-alanyl-D-glutamyl-6-carboxy-L-lysyl-D-alanyl-D-alanine + di-trans,poly-cis-Undecaprenyl phosphate <=> UMP + Undecaprenyl-diphospho-N-acetylmuramoyl-L-alanyl-D-glutamyl-meso-2,6-diaminopimeloyl-D-alanyl-D-alanine (R05630, EC 2.7.8.13). Catalysed by phospho-N-acetylmuramoyl-pentapeptide-transferase: GLV81_14865.
* Undecaprenyl-diphospho-N-acetylmuramoyl-L-alanyl-D-glutamyl-meso-2,6-diaminopimeloyl-D-alanyl-D-alanine <=> Undecaprenyl-diphospho-N-acetylmuramoyl-(N-acetylglucosamine)-L-alanyl-D-glutamyl-meso-2,6-diaminopimeloyl-D-alanyl-D-alanine. Undecaprenyl-diphospho-N-acetylmuramoyl-L-alanyl-D-glutamyl-meso-2,6-diaminopimeloyl-D-alanyl-D-alanine + UDP-N-acetyl-alpha-D-glucosamine <=> Undecaprenyl-diphospho-N-acetylmuramoyl-(N-acetylglucosamine)-L-alanyl-D-glutamyl-meso-2,6-diaminopimeloyl-D-alanyl-D-alanine + UDP (R05032, EC 2.4.1.227). Catalysed by UDP-N-acetylglucosamine--N-acetylmuramyl-(pentapeptide) pyrophosphoryl-undecaprenol N-acetylglucosamine transferase: murG (GLV81_14850).
* Sucrose <=> D-Glucose + D-Fructose. Sucrose + H2O <=> D-Fructose + D-Glucose (R00801, EC 3.2.1.10, 3.2.1.20). Catalysed by oligo-1,6-glucosidase: GLV81_01050; alpha-glucosidase: GLV81_00855, GLV81_09800.
* Sucrose <=> D-Fructose. Sucrose + Amylose <=> D-Fructose + Amylose (R01823, EC 2.4.1.4). Catalysed by amylosucrase: GLV81_01065.
* alpha,alpha-Trehalose <=> D-Glucose. alpha,alpha-Trehalose + H2O <=> 2 D-Glucose (R00010, EC 3.2.1.28). Catalysed by alpha,alpha-trehalase: treF (GLV81_01075).
* Cellobiose <=> D-Glucose. Cellobiose + H2O <=> 2 D-Glucose (R00306, EC 3.2.1.21). Catalysed by beta-glucosidase: GLV81_00470, bglX, GLV81_00880, GLV81_12630.
* Cellulose <=> Cellodextrin. Cellulose + H2O <=> Cellulose + Cellodextrin (R11307, EC 3.2.1.4). Catalysed by endoglucanase: GLV81_17065.
* Cellodextrin <=> Cellobiose. Cellodextrin + (n-2) H2O <=> (n-2) D-Glucose + Cellobiose (R02887, EC 3.2.1.21). Catalysed by beta-glucosidase: GLV81_00470, bglX, GLV81_00880, GLV81_12630.
* Cellodextrin <=> Cellobiose (R11308, EC 3.2.1.4). Catalysed by endoglucanase: GLV81_17065.
* beta-D-Glucoside <=> D-Glucose. beta-D-Glucoside + H2O <=> D-Glucose + ROH (R03527, EC 3.2.1.21). Catalysed by beta-glucosidase: GLV81_00470, bglX, GLV81_00880, GLV81_12630.
* D-Glucuronolactone <=> D-Glucarate. D-Glucuronolactone + NAD+ + 2 H2O <=> D-Glucarate + NADH + H+ (R02957, EC 1.2.1.3). Catalysed by aldehyde dehydrogenase (NAD+): GLV81_18155.
* L-Arabinose <=> L-Ribulose (R01761, EC 5.3.1.4). Catalysed by L-arabinose isomerase: araA (GLV81_05145).
* Indole-3-acetaldehyde <=> Indole-3-acetate. Indole-3-acetaldehyde + NAD+ + H2O <=> Indole-3-acetate + NADH + H+ (R02678, EC 1.2.1.3). Catalysed by aldehyde dehydrogenase (NAD+): GLV81_18155.
* (Indol-3-yl)acetamide <=> Indole-3-acetate. (Indol-3-yl)acetamide + H2O <=> Indole-3-acetate + Ammonia (R03096, EC 3.5.1.4). Catalysed by amidase: GLV81_03125.
* L-Formylkynurenine <=> Formylanthranilate. L-Formylkynurenine + H2O <=> Formylanthranilate + L-Alanine (R03936, EC 3.7.1.3). Catalysed by kynureninase: kynU.
* Anthranilate <=> L-Kynurenine. L-Kynurenine + H2O <=> Anthranilate + L-Alanine (R00987, EC 3.7.1.3). Catalysed by kynureninase: kynU.
* 3-Hydroxyanthranilate <=> Cinnavalininate. 2 3-Hydroxyanthranilate + 4 Oxygen <=> Cinnavalininate + 2 Superoxide + 2 Hydrogen peroxide + 2 H+ (R02670, EC 1.11.1.21). Catalysed by catalase-peroxidase: katG.
* Nicotinate D-ribonucleotide <=> Nicotinate D-ribonucleoside. Nicotinate D-ribonucleotide + H2O <=> Nicotinate D-ribonucleoside + Orthophosphate (R03346, EC 3.1.3.5). Catalysed by 5'-nucleotidase: GLV81_15100; 5'/3'-nucleotidase: surE.
* Nicotinate D-ribonucleoside <=> Nicotinate. Nicotinate D-ribonucleoside + Orthophosphate <=> Nicotinate + alpha-D-Ribose 1-phosphate + H+ (R02295, EC 2.4.2.1). Catalysed by purine-nucleoside phosphorylase: GLV81_09715; purine-nucleoside phosphorylase: GLV81_11030.
* NAD+ <=> NADP+. ATP + NAD+ <=> ADP + NADP+ (R00104, EC 2.7.1.23). Catalysed by NAD+ kinase: GLV81_17280.
* dGDP <=> dGMP. ATP + dGMP <=> ADP + dGDP (R02090, EC 2.7.4.8). Catalysed by guanylate kinase: GLV81_16690.
* dCDP <=> dCMP. ATP + dCMP <=> ADP + dCDP (R01665, EC 2.7.4.25). Catalysed by CMP/dCMP kinase: GLV81_09160.
* Links Enzyme N6-(lipoyl)lysine + 4-Methyl-2-oxopentanoate and [Dihydrolipoyllysine-residue (2-methylpropanoyl)transferase] S-(3-methylbutanoyl)dihydrolipoyllysine. 4-Methyl-2-oxopentanoate + Enzyme N6-(lipoyl)lysine <=> [Dihydrolipoyllysine-residue (2-methylpropanoyl)transferase] S-(3-methylbutanoyl)dihydrolipoyllysine + CO2 (R01702, EC 1.2.4.4). Catalysed by 2-oxoisovalerate dehydrogenase E1 component: GLV81_16135.
* L-Alanine <=> Pyruvate. L-Alanine + NAD+ + H2O <=> Pyruvate + Ammonia + NADH + H+ (R00396, EC 1.4.1.1). Catalysed by alanine dehydrogenase: GLV81_16440.
* L-Alanine <=> D-Alanine (R00401, EC 5.1.1.1). Catalysed by alanine racemase: alr (GLV81_14955); Alr-MurF fusion protein: GLV81_14960.
* L-Citrulline <=> L-Arginine. L-Arginine + H2O <=> L-Citrulline + Ammonia (R00552, EC 3.5.3.6). Catalysed by arginine deiminase: GLV81_07050.
* 4-Guanidinobutanamide <=> 4-Guanidinobutanoate. 4-Guanidinobutanamide + H2O <=> 4-Guanidinobutanoate + Ammonia (R03180, EC 3.5.1.4). Catalysed by amidase: GLV81_03125.
* Indole <=> L-Tryptophan. L-Serine + Indole <=> L-Tryptophan + H2O (R00674, EC 4.2.1.20). Catalysed by tryptophan synthase alpha chain: GLV81_00715; tryptophan synthase beta chain: GLV81_15055.
* Pyridoxal phosphate <=> Pyridoxamine phosphate. Pyridoxamine phosphate + H2O + Oxygen <=> Pyridoxal phosphate + Ammonia + Hydrogen peroxide (R00277, EC 1.4.3.5). Catalysed by pyridoxamine 5'-phosphate oxidase: pdxH.
* 2-Dehydro-3-deoxy-D-gluconate <=> (4S)-4,6-Dihydroxy-2,5-dioxohexanoate. 2-Dehydro-3-deoxy-D-gluconate + NAD+ <=> (4S)-4,6-Dihydroxy-2,5-dioxohexanoate + NADH + H+ (R01542, EC 1.1.1.127). Catalysed by 2-dehydro-3-deoxy-D-gluconate 5-dehydrogenase: kduD (GLV81_08460).
* Thymidine <=> dTMP. ATP + Thymidine <=> ADP + dTMP (R01567, EC 2.7.1.21). Catalysed by thymidine kinase: GLV81_09300.
* dTTP <=> dTMP. dTTP + H2O <=> dTMP + Diphosphate (R11323, EC 3.6.1.-). Catalysed by nucleoside triphosphate pyrophosphatase: maf.
* Thymidine <=> dTMP. dTMP + H2O <=> Thymidine + Orthophosphate (R01569, EC 3.1.3.5). Catalysed by 5'-nucleotidase: GLV81_15100; 5'/3'-nucleotidase: surE.
* 3-Oxopimeloyl-CoA <=> Glutaryl-CoA. 3-Oxopimeloyl-CoA + CoA <=> Glutaryl-CoA + Acetyl-CoA (R05586, EC 2.3.1.16). Catalysed by acetyl-CoA acyltransferase: GLV81_01400.
* Biotin <=> Biotinyl-5'-AMP. ATP + Biotin <=> Diphosphate + Biotinyl-5'-AMP (R01074, EC 6.3.4.15). Catalysed by BirA family transcriptional regulator, biotin operon repressor / biotin---[acetyl-CoA-carboxylase] ligase: GLV81_02680.
* Biotinyl-5'-AMP <=> Holo-[carboxylase]. Biotinyl-5'-AMP + Apo-[carboxylase] <=> AMP + Holo-[carboxylase] (R05145, EC 6.3.4.15). Catalysed by BirA family transcriptional regulator, biotin operon repressor / biotin---[acetyl-CoA-carboxylase] ligase: GLV81_02680.
* HCO3- <=> CO2. HCO3- + H+ <=> CO2 + H2O (R10092, EC 4.2.1.1). Catalysed by carbonic anhydrase: GLV81_01805, GLV81_03350, GLV81_17115.
* Starch <=> Dextrin. Starch <=> Dextrin + Maltose (R02112, EC 3.2.1.133). Catalysed by cyclomaltodextrinase / maltogenic alpha-amylase / neopullulanase: GLV81_04410.
* Cyclomaltodextrin <=> Maltodextrin. Cyclomaltodextrin + H2O <=> Maltodextrin (R03122, EC 3.2.1.54). Catalysed by cyclomaltodextrinase / maltogenic alpha-amylase / neopullulanase: GLV81_04410.
* Maltodextrin <=> Maltose. Maltodextrin + H2O <=> Maltose (R11262, EC 3.2.1.133). Catalysed by cyclomaltodextrinase / maltogenic alpha-amylase / neopullulanase: GLV81_04410.
* Maltose <=> D-Glucose. Maltose + H2O <=> 2 D-Glucose (R00028, EC 3.2.1.20). Catalysed by alpha-glucosidase: GLV81_00855, GLV81_09800.
* Maltose <=> D-Glucose. Amylose + n D-Glucose <=> n Maltose (R05196, EC 2.4.1.25). Catalysed by 4-alpha-glucanotransferase: GLV81_04700.
* 4a-Hydroxytetrahydrobiopterin <=> Dihydrobiopterin. 4a-Hydroxytetrahydrobiopterin <=> Dihydrobiopterin + H2O (R04734, EC 4.2.1.96). Catalysed by 4a-hydroxytetrahydrobiopterin dehydratase: GLV81_18390.
* Tetrahydrobiopterin <=> 7,8-Dihydrobiopterin. Tetrahydrobiopterin + NADP+ <=> 7,8-Dihydrobiopterin + NADPH + H+ (R11765, EC 1.5.1.3). Catalysed by dihydrofolate reductase: GLV81_10800.
* O-Acetyl-L-serine <=> S-Sulfo-L-cysteine. O-Acetyl-L-serine + Thiosulfate <=> S-Sulfo-L-cysteine + Acetate (R03132, EC 2.5.1.144). Catalysed by S-sulfo-L-cysteine synthase (O-acetyl-L-serine-dependent): cysM (GLV81_05595).
* Naringenin 7-O-beta-D-glucoside <=> Naringin. Naringin + H2O <=> Naringenin 7-O-beta-D-glucoside + beta-L-Rhamnose (R13064, EC 3.2.1.40). Catalysed by alpha-L-rhamnosidase: GLV81_02765, GLV81_12680, GLV81_12750, GLV81_12845.
